# Carbon metabolism - Methylobacterium mesophilicum
KEGG pathway mmes01200
Organism: Methylobacterium mesophilicum (Prokaryotes > Bacteria > Alphaproteobacteria > Methylobacterium)
Genes are placed on KEGG's reference pathway by orthology. The organism may not use every step.
Only part of this genome's gene assignments is listed here.
Class: Pathway map

[Pentose phosphate pathway (Pentose phosphate cycle) (module M00004, complete in this genome)]
Step 1: beta-D-Glucose 6-phosphate => D-Glucono-1,5-lactone 6-phosphate. beta-D-Glucose 6-phosphate + NADP+ <=> D-Glucono-1,5-lactone 6-phosphate + NADPH + H+ (R02736, EC 1.1.1.363, 1.1.1.49). Catalysed by glucose-6-phosphate 1-dehydrogenase: MMSR116_05540, zwf (MMSR116_10175). Alternatively: beta-D-Glucose 6-phosphate + NAD+ <=> D-Glucono-1,5-lactone 6-phosphate + NADH + H+ (R10907, EC 1.1.1.363). Catalysed by glucose-6-phosphate 1-dehydrogenase: MMSR116_05540, zwf.
Step 2: D-Glucono-1,5-lactone 6-phosphate => 6-Phospho-D-gluconate. D-Glucono-1,5-lactone 6-phosphate + H2O <=> 6-Phospho-D-gluconate (R02035, EC 3.1.1.31). Catalysed by 6-phosphogluconolactonase: pgl (MMSR116_20150); 6-phosphogluconolactonase: MMSR116_12355.
Step 3: 6-Phospho-D-gluconate => D-Ribulose 5-phosphate. 6-Phospho-D-gluconate + NADP+ <=> D-Ribulose 5-phosphate + CO2 + NADPH + H+ (R01528, EC 1.1.1.44). Catalysed by 6-phosphogluconate dehydrogenase: gnd (MMSR116_20155). Alternatively: 6-Phospho-D-gluconate + NAD+ <=> D-Ribulose 5-phosphate + CO2 + NADH + H+ (R10221, EC 1.1.1.343). Catalysed by 6-phosphogluconate dehydrogenase: gnd.
Step 4: D-Ribulose 5-phosphate <=> D-Xylulose 5-phosphate (R01529, EC 5.1.3.1). Catalysed by ribulose-phosphate 3-epimerase: MMSR116_30485.
Step 5: From the product of step 3: D-Ribulose 5-phosphate <=> D-Ribose 5-phosphate. D-Ribose 5-phosphate <=> D-Ribulose 5-phosphate (R01056, EC 5.3.1.6). Catalysed by ribose 5-phosphate isomerase A: rpiA (MMSR116_06830).
Step 6: D-Ribose 5-phosphate + D-Xylulose 5-phosphate <=> Sedoheptulose 7-phosphate + D-Glyceraldehyde 3-phosphate. Sedoheptulose 7-phosphate + D-Glyceraldehyde 3-phosphate <=> D-Ribose 5-phosphate + D-Xylulose 5-phosphate (R01641, EC 2.2.1.1). Catalysed by transketolase: tkt (MMSR116_02270), MMSR116_02285, MMSR116_02290, tkt (MMSR116_20165), MMSR116_28490, MMSR116_28495.
Step 7: Sedoheptulose 7-phosphate + D-Glyceraldehyde 3-phosphate <=> D-Erythrose 4-phosphate + D-Fructose 6-phosphate (R08575, EC 2.2.1.2). Catalysed by transaldolase / glucose-6-phosphate isomerase: MMSR116_20160.
Step 8: D-Erythrose 4-phosphate + D-Xylulose 5-phosphate <=> D-Fructose 6-phosphate + D-Glyceraldehyde 3-phosphate. D-Fructose 6-phosphate + D-Glyceraldehyde 3-phosphate <=> D-Erythrose 4-phosphate + D-Xylulose 5-phosphate (R01067, EC 2.2.1.1). Catalysed by transketolase: tkt, MMSR116_02285, MMSR116_02290, MMSR116_28490, MMSR116_28495.
Step 9: D-Fructose 6-phosphate <=> alpha-D-Glucose 6-phosphate. alpha-D-Glucose 6-phosphate <=> D-Fructose 6-phosphate (R13199, EC 5.3.1.9). Catalysed by transaldolase / glucose-6-phosphate isomerase: MMSR116_20160.
Step 10: alpha-D-Glucose 6-phosphate <=> beta-D-Glucose 6-phosphate (R02739, EC 5.3.1.9). Catalysed by transaldolase / glucose-6-phosphate isomerase: MMSR116_20160.

[Citrate cycle (TCA cycle, Krebs cycle) (module M00009, complete in this genome)]
Step 1: Acetyl-CoA + Oxaloacetate <=> Citrate. Citrate + CoA <=> Acetyl-CoA + H2O + Oxaloacetate (R00351, EC 2.3.3.1). Catalysed by citrate synthase: gltA (MMSR116_24135).
Step 2: Citrate => Isocitrate. Citrate <=> cis-Aconitate + H2O (R01325, EC 4.2.1.3). Catalysed by aconitate hydratase A / 2-methylisocitrate dehydratase: MMSR116_00665, acnA (MMSR116_03790). Then: Isocitrate <=> cis-Aconitate + H2O (R01900, EC 4.2.1.3). Catalysed by aconitate hydratase A / 2-methylisocitrate dehydratase: MMSR116_00665, acnA. Alternatively: Citrate <=> Isocitrate (R01324, EC 4.2.1.3). Catalysed by aconitate hydratase A / 2-methylisocitrate dehydratase: MMSR116_00665, acnA.
Step 3: Isocitrate => 2-Oxoglutarate. Isocitrate + NADP+ <=> Oxalosuccinate + NADPH + H+ (R01899, EC 1.1.1.42). Catalysed by isocitrate dehydrogenase: MMSR116_10755. Then: Oxalosuccinate <=> 2-Oxoglutarate + CO2 (R00268, EC 1.1.1.42). Catalysed by isocitrate dehydrogenase: MMSR116_10755. Alternatively: Isocitrate + NADP+ <=> 2-Oxoglutarate + CO2 + NADPH + H+ (R00267, EC 1.1.1.42). Catalysed by isocitrate dehydrogenase: MMSR116_10755.
Step 4: 2-Oxoglutarate + Enzyme N6-(lipoyl)lysine => [Dihydrolipoyllysine-residue succinyltransferase] S-succinyldihydrolipoyllysine. 2-Oxoglutarate + Thiamin diphosphate <=> 3-Carboxy-1-hydroxypropyl-ThPP + CO2 (R00621, EC 1.2.4.2). Catalysed by 2-oxoglutarate dehydrogenase E1 component: MMSR116_20650. Then: 3-Carboxy-1-hydroxypropyl-ThPP + Enzyme N6-(lipoyl)lysine <=> [Dihydrolipoyllysine-residue succinyltransferase] S-succinyldihydrolipoyllysine + Thiamin diphosphate (R03316, EC 1.2.4.2). Catalysed by 2-oxoglutarate dehydrogenase E1 component: MMSR116_20650. Alternatively: 2-Oxoglutarate + Enzyme N6-(lipoyl)lysine <=> [Dihydrolipoyllysine-residue succinyltransferase] S-succinyldihydrolipoyllysine + CO2 (R01700, EC 1.2.4.2). Catalysed by 2-oxoglutarate dehydrogenase E1 component: MMSR116_20650.
Step 5: [Dihydrolipoyllysine-residue succinyltransferase] S-succinyldihydrolipoyllysine => Succinyl-CoA + Enzyme N6-(dihydrolipoyl)lysine. Succinyl-CoA + Enzyme N6-(dihydrolipoyl)lysine <=> CoA + [Dihydrolipoyllysine-residue succinyltransferase] S-succinyldihydrolipoyllysine (R02570, EC 2.3.1.61). Catalysed by 2-oxoglutarate dehydrogenase E2 component (dihydrolipoamide succinyltransferase): odhB (MMSR116_20655).
Step 6: Enzyme N6-(dihydrolipoyl)lysine => Enzyme N6-(lipoyl)lysine. Enzyme N6-(dihydrolipoyl)lysine + NAD+ <=> Enzyme N6-(lipoyl)lysine + NADH + H+ (R07618, EC 1.8.1.4). Catalysed by dihydrolipoyl dehydrogenase: lpdA (MMSR116_02745), MMSR116_20665, MMSR116_21010, lpdA (MMSR116_26200).
Step 7: Succinyl-CoA <=> Succinate. ATP + Succinate + CoA <=> ADP + Orthophosphate + Succinyl-CoA (R00405, EC 6.2.1.5). Catalysed by succinyl-CoA synthetase alpha subunit: sucD (MMSR116_20645); succinyl-CoA synthetase beta subunit: sucC (MMSR116_20640).
Step 8: Succinate <=> Fumarate. Quinone + Succinate <=> Hydroquinone + Fumarate (R02164, EC 1.3.5.1). Catalysed by succinate dehydrogenase flavoprotein subunit: MMSR116_16320; succinate dehydrogenase iron-sulfur subunit: MMSR116_16325; succinate dehydrogenase cytochrome b subunit: sdhC (MMSR116_16310); succinate dehydrogenase membrane anchor subunit: sdhD (MMSR116_16315); succinate dehydrogenase flavoprotein subunit: MMSR116_04800; succinate dehydrogenase iron-sulfur subunit: MMSR116_04825; succinate dehydrogenase subunit C: MMSR116_04820; succinate dehydrogenase subunit D: MMSR116_04815.
Step 9: Fumarate <=> (S)-Malate. (S)-Malate <=> Fumarate + H2O (R01082, EC 4.2.1.2). Catalysed by fumarate hydratase subunit alpha: MMSR116_04810; fumarate hydratase, class II: fumC (MMSR116_09610).
Step 10: (S)-Malate <=> Oxaloacetate. (S)-Malate + NAD+ <=> Oxaloacetate + NADH + H+ (R00342, EC 1.1.1.37). Catalysed by malate dehydrogenase: mdh (MMSR116_20635).

[Glycolysis, core module involving three-carbon compounds (module M00002, complete in this genome)]
Step 1: Glycerone phosphate <=> D-Glyceraldehyde 3-phosphate. D-Glyceraldehyde 3-phosphate <=> Glycerone phosphate (R01015, EC 5.3.1.1). Catalysed by triosephosphate isomerase (TIM): MMSR116_15360.
Step 2: D-Glyceraldehyde 3-phosphate <=> 3-Phospho-D-glyceroyl phosphate. D-Glyceraldehyde 3-phosphate + Orthophosphate + NAD+ <=> 3-Phospho-D-glyceroyl phosphate + NADH + H+ (R01061, EC 1.2.1.12). Catalysed by glyceraldehyde 3-phosphate dehydrogenase (phosphorylating): gap (MMSR116_07145).
Step 3: 3-Phospho-D-glyceroyl phosphate <=> 3-Phospho-D-glycerate. ATP + 3-Phospho-D-glycerate <=> ADP + 3-Phospho-D-glyceroyl phosphate (R01512, EC 2.7.2.3). Catalysed by phosphoglycerate kinase: MMSR116_07155.
Step 4: 3-Phospho-D-glycerate <=> 2-Phospho-D-glycerate. 2-Phospho-D-glycerate <=> 3-Phospho-D-glycerate (R01518, EC 5.4.2.11, 5.4.2.12). Catalysed by 2,3-bisphosphoglycerate-dependent phosphoglycerate mutase: MMSR116_07360, MMSR116_14305; 2,3-bisphosphoglycerate-independent phosphoglycerate mutase: MMSR116_09805.
Step 5: 2-Phospho-D-glycerate <=> Phosphoenolpyruvate. 2-Phospho-D-glycerate <=> Phosphoenolpyruvate + H2O (R00658, EC 4.2.1.11). Catalysed by enolase 1/2/3: MMSR116_14830, MMSR116_26155.
Step 6: Phosphoenolpyruvate => Pyruvate. ATP + Pyruvate <=> ADP + Phosphoenolpyruvate (R00200, EC 2.7.1.40). Catalysed by pyruvate kinase: pyk (MMSR116_07295), pyk (MMSR116_12110).

[Entner-Doudoroff pathway, glucose-6P => glyceraldehyde-3P + pyruvate (module M00008, complete in this genome)]
Step 1: beta-D-Glucose 6-phosphate => D-Glucono-1,5-lactone 6-phosphate. Reaction R02736 (MMSR116_05540, zwf), as in step 1 of module M00004.
Step 2: D-Glucono-1,5-lactone 6-phosphate => 6-Phospho-D-gluconate. Reaction R02035 (pgl, MMSR116_12355), as in step 2 of module M00004.
Step 3: 6-Phospho-D-gluconate => 2-Dehydro-3-deoxy-6-phospho-D-gluconate. 6-Phospho-D-gluconate <=> 2-Dehydro-3-deoxy-6-phospho-D-gluconate + H2O (R02036, EC 4.2.1.12). Catalysed by phosphogluconate dehydratase: MMSR116_12425.
Step 4: 2-Dehydro-3-deoxy-6-phospho-D-gluconate <=> D-Glyceraldehyde 3-phosphate + Pyruvate (R05605, EC 4.1.2.14). Catalysed by 2-dehydro-3-deoxyphosphogluconate aldolase / (4S)-4-hydroxy-2-oxoglutarate aldolase: eda (MMSR116_12430).

[Serine biosynthesis, glycerate-3P => serine (module M00020, complete in this genome)]
Step 1: 3-Phospho-D-glycerate => 3-Phosphonooxypyruvate. 3-Phospho-D-glycerate + NAD+ <=> 3-Phosphonooxypyruvate + NADH + H+ (R01513, EC 1.1.1.95). Catalysed by D-3-phosphoglycerate dehydrogenase / 2-oxoglutarate reductase: serA (MMSR116_00420), MMSR116_04690, serA (MMSR116_05760), MMSR116_12330, MMSR116_18435, MMSR116_31135.
Step 2: 3-Phosphonooxypyruvate => O-Phospho-L-serine. O-Phospho-L-serine + 2-Oxoglutarate <=> 3-Phosphonooxypyruvate + L-Glutamate (R04173, EC 2.6.1.52). Catalysed by phosphoserine aminotransferase: MMSR116_04015.
Step 3: O-Phospho-L-serine => L-Serine. O-Phospho-L-serine + H2O <=> L-Serine + Orthophosphate (R00582, EC 3.1.3.3). Catalysed by phosphoserine phosphatase: serB (MMSR116_09670).

[Propanoyl-CoA metabolism, propanoyl-CoA => succinyl-CoA (module M00741, complete in this genome)]
Step 1: Propanoyl-CoA => (S)-Methylmalonyl-CoA. ATP + Propanoyl-CoA + HCO3- <=> ADP + Orthophosphate + (S)-Methylmalonyl-CoA (R01859, EC 6.4.1.3). Catalysed by propionyl-CoA carboxylase alpha subunit: MMSR116_13925; propionyl-CoA carboxylase beta subunit: MMSR116_13530.
Step 2: (S)-Methylmalonyl-CoA => (R)-Methylmalonyl-CoA. (R)-Methylmalonyl-CoA <=> (S)-Methylmalonyl-CoA (R02765, EC 5.1.99.1). Catalysed by methylmalonyl-CoA/ethylmalonyl-CoA epimerase: mce (MMSR116_24055).
Step 3: (R)-Methylmalonyl-CoA <=> Succinyl-CoA (R00833, EC 5.4.99.2). Catalysed by methylmalonyl-CoA mutase: MMSR116_15210, scpA (MMSR116_23135).

[Cysteine biosynthesis, serine => cysteine (module M00021, complete in this genome)]
Step 1: L-Serine => O-Acetyl-L-serine. L-Serine + Acetyl-CoA <=> O-Acetyl-L-serine + CoA (R00586, EC 2.3.1.30). Catalysed by serine O-acetyltransferase: cysE (MMSR116_00405), cysE (MMSR116_25950).
Step 2: O-Acetyl-L-serine + Hydrogen sulfide => L-Cysteine. O-Acetyl-L-serine + Hydrogen sulfide <=> L-Cysteine + Acetate (R00897, EC 2.5.1.47). Catalysed by cysteine synthase: MMSR116_22755.

[Phosphate acetyltransferase-acetate kinase pathway, acetyl-CoA => acetate (module M00579, complete in this genome)]
Step 1: Acetyl-CoA <=> Acetyl phosphate. Acetyl-CoA + Orthophosphate <=> CoA + Acetyl phosphate (R00230, EC 2.3.1.8). Catalysed by phosphate acetyltransferase: MMSR116_14850.
Step 2: Acetyl phosphate <=> Acetate. ATP + Acetate <=> ADP + Acetyl phosphate (R00315, EC 2.7.2.1). Catalysed by acetate kinase: MMSR116_14855.

[CAM (Crassulacean acid metabolism), light (module M00169, complete in this genome)]
Step 1: (S)-Malate <=> Pyruvate + CO2. (S)-Malate + NADP+ <=> Pyruvate + CO2 + NADPH + H+ (R00216, EC 1.1.1.40). Catalysed by malate dehydrogenase (oxaloacetate-decarboxylating)(NADP+): MMSR116_16530.
Step 2: Pyruvate => Phosphoenolpyruvate. ATP + Pyruvate + Orthophosphate <=> AMP + Phosphoenolpyruvate + Diphosphate (R00206, EC 2.7.9.1). Catalysed by pyruvate, orthophosphate dikinase: MMSR116_13665.

[Ethylmalonyl pathway (module M00373, partly present)]
Step 1: Acetyl-CoA <=> Acetoacetyl-CoA. 2 Acetyl-CoA <=> CoA + Acetoacetyl-CoA (R00238, EC 2.3.1.9). Catalysed by acetyl-CoA C-acetyltransferase: MMSR116_07635, MMSR116_10715, MMSR116_19380, MMSR116_28875.
Step 2: Acetoacetyl-CoA <=> (R)-3-Hydroxybutanoyl-CoA. (R)-3-Hydroxybutanoyl-CoA + NADP+ <=> Acetoacetyl-CoA + NADPH + H+ (R01977, EC 1.1.1.36). Catalysed by acetoacetyl-CoA reductase: phbB (MMSR116_28880).
Step 3: (R)-3-Hydroxybutanoyl-CoA <=> Crotonoyl-CoA. (R)-3-Hydroxybutanoyl-CoA <=> Crotonoyl-CoA + H2O (R03027, EC 4.2.1.55). Catalysed by 3-hydroxybutyryl-CoA dehydratase: MMSR116_03590.
Step 4: Crotonoyl-CoA => (2S)-Ethylmalonyl-CoA. (2S)-Ethylmalonyl-CoA + NADP+ <=> Crotonoyl-CoA + CO2 + NADPH + H+ (R09291, EC 1.3.1.85). Catalysed by crotonyl-CoA carboxylase/reductase: ccrA (MMSR116_22775).
Step 5: (2S)-Ethylmalonyl-CoA <=> (2R)-Ethylmalonyl-CoA (R09979, EC 5.1.99.1). Catalysed by methylmalonyl-CoA/ethylmalonyl-CoA epimerase: mce.
Step 6: (2R)-Ethylmalonyl-CoA <=> (2S)-Methylsuccinyl-CoA (R09292, EC 5.4.99.63). Catalysed by ethylmalonyl-CoA mutase: MMSR116_22780.
Step 7: (2S)-Methylsuccinyl-CoA => 2-Methylfumaryl-CoA. (2S)-Methylsuccinyl-CoA + Electron-transferring flavoprotein <=> 2-Methylfumaryl-CoA + Reduced electron-transferring flavoprotein (R09293, EC 1.3.8.12). Catalysed by (2S)-methylsuccinyl-CoA dehydrogenase: MMSR116_04950.
Step 8: 2-Methylfumaryl-CoA <=> L-erythro-3-Methylmalyl-CoA. L-erythro-3-Methylmalyl-CoA <=> 2-Methylfumaryl-CoA + H2O (R05076, EC 4.2.1.148). Catalysed by 2-methylfumaryl-CoA hydratase: MMSR116_09355.
Step 9: L-erythro-3-Methylmalyl-CoA <=> Propanoyl-CoA + Glyoxylate. Propanoyl-CoA + Glyoxylate <=> L-erythro-3-Methylmalyl-CoA (R00934, EC 4.1.3.24). Catalysed by malyl-CoA/(S)-citramalyl-CoA lyase: MMSR116_01155, MMSR116_21315.
Step 10: Glyoxylate <=> L-Malyl-CoA. L-Malyl-CoA <=> Acetyl-CoA + Glyoxylate (R00473, EC 4.1.3.24). Catalysed by malyl-CoA/(S)-citramalyl-CoA lyase: MMSR116_01155, MMSR116_21315.
Step 11: L-Malyl-CoA => (S)-Malate. Reaction R10612.
Step 12: From the product of step 9: Propanoyl-CoA => (S)-Methylmalonyl-CoA. Reaction R01859 (MMSR116_13925, MMSR116_13530), as in step 1 of module M00741.
Step 13: (S)-Methylmalonyl-CoA => (R)-Methylmalonyl-CoA. Reaction R02765 (mce), as in step 2 of module M00741.
Step 14: (R)-Methylmalonyl-CoA => Succinyl-CoA. Reaction R00833 (MMSR116_15210, scpA), as in step 3 of module M00741.

[Reductive pentose phosphate cycle (Calvin cycle) (module M00165, partly present)]
Step 1: CO2 + D-Ribulose 1,5-bisphosphate => 3-Phospho-D-glycerate. Reaction R00024.
Step 2: 3-Phospho-D-glycerate <=> 3-Phospho-D-glyceroyl phosphate. Reaction R01512 (MMSR116_07155), as in step 3 of module M00002.
Step 3: 3-Phospho-D-glyceroyl phosphate <=> D-Glyceraldehyde 3-phosphate. Reaction R01061 (gap), as in step 2 of module M00002.
Step 4: D-Glyceraldehyde 3-phosphate <=> Glycerone phosphate. Reaction R01015 (MMSR116_15360), as in step 1 of module M00002.
Step 5: D-Glyceraldehyde 3-phosphate + Glycerone phosphate <=> D-Fructose 1,6-bisphosphate. D-Fructose 1,6-bisphosphate <=> Glycerone phosphate + D-Glyceraldehyde 3-phosphate (R01068, EC 4.1.2.13). Catalysed by fructose-bisphosphate aldolase, class II: MMSR116_07160; fructose-bisphosphate aldolase, class I: MMSR116_25345.
Step 6: D-Fructose 1,6-bisphosphate => D-Fructose 6-phosphate. D-Fructose 1,6-bisphosphate + H2O <=> D-Fructose 6-phosphate + Orthophosphate (R00762, EC 3.1.3.11). Catalysed by fructose-1,6-bisphosphatase I: MMSR116_30470; fructose-1,6-bisphosphatase II / sedoheptulose-1,7-bisphosphatase: glpX (MMSR116_00185).
Step 7: D-Fructose 6-phosphate + D-Glyceraldehyde 3-phosphate <=> D-Erythrose 4-phosphate + D-Xylulose 5-phosphate. Reaction R01067 (tkt, MMSR116_02285, MMSR116_02290, MMSR116_28490, MMSR116_28495), as in step 8 of module M00004.
Step 8: D-Erythrose 4-phosphate + Glycerone phosphate => Sedoheptulose 1,7-bisphosphate. Sedoheptulose 1,7-bisphosphate <=> Glycerone phosphate + D-Erythrose 4-phosphate (R01829, EC 4.1.2.13). Catalysed by fructose-bisphosphate aldolase, class II: MMSR116_07160; fructose-bisphosphate aldolase, class I: MMSR116_25345.
Step 9: From the product of step 7: D-Erythrose 4-phosphate + D-Fructose 6-phosphate <=> Sedoheptulose 7-phosphate + D-Glyceraldehyde 3-phosphate. Reaction R08575 (MMSR116_20160), as in step 7 of module M00004.
Step 10: From the product of step 8: Sedoheptulose 1,7-bisphosphate => Sedoheptulose 7-phosphate. Sedoheptulose 1,7-bisphosphate + H2O <=> Sedoheptulose 7-phosphate + Orthophosphate (R01845, EC 3.1.3.11, 3.1.3.37). Catalysed by fructose-1,6-bisphosphatase II / sedoheptulose-1,7-bisphosphatase: glpX.
Step 11: Sedoheptulose 7-phosphate + D-Glyceraldehyde 3-phosphate <=> D-Ribose 5-phosphate + D-Xylulose 5-phosphate. Reaction R01641 (tkt, MMSR116_02285, MMSR116_02290, MMSR116_28490, MMSR116_28495), as in step 6 of module M00004.
Step 12: D-Ribose 5-phosphate <=> D-Ribulose 5-phosphate. Reaction R01056 (rpiA), as in step 5 of module M00004.
Step 13: From the product of step 11: D-Xylulose 5-phosphate <=> D-Ribulose 5-phosphate. Reaction R01529 (MMSR116_30485), as in step 4 of module M00004.
Step 14: D-Ribulose 5-phosphate => D-Ribulose 1,5-bisphosphate. ATP + D-Ribulose 5-phosphate <=> ADP + D-Ribulose 1,5-bisphosphate (R01523, EC 2.7.1.19). Catalysed by phosphoribulokinase: MMSR116_30475.

[3-Hydroxypropionate bi-cycle (module M00376, partly present)]
Step 1: Acetyl-CoA => Malonyl-CoA. ATP + Acetyl-CoA + HCO3- <=> ADP + Orthophosphate + Malonyl-CoA (R00742, EC 6.4.1.2). Catalysed by acetyl-CoA carboxylase, biotin carboxylase subunit: accC (MMSR116_06865); acetyl-CoA carboxylase carboxyl transferase subunit alpha: MMSR116_22165; acetyl-CoA carboxylase carboxyl transferase subunit beta: MMSR116_12220; acetyl-CoA carboxylase biotin carboxyl carrier protein: accB (MMSR116_06860).
Step 2: Malonyl-CoA => 3-Oxopropanoate. Reaction R00740.
Step 3: 3-Oxopropanoate => 3-Hydroxypropanoate. Reaction R09289.
Step 4: 3-Hydroxypropanoate => 3-Hydroxypropionyl-CoA. Reaction R09286.
Step 5: 3-Hydroxypropionyl-CoA => Propenoyl-CoA. 3-Hydroxypropionyl-CoA <=> Propenoyl-CoA + H2O (R03045, EC 4.2.1.17). Catalysed by 3-hydroxyacyl-CoA dehydrogenase / enoyl-CoA hydratase / 3-hydroxybutyryl-CoA epimerase: MMSR116_10700.
Step 6: Propenoyl-CoA => Propanoyl-CoA. Reaction R00919.
Step 7: Propanoyl-CoA => (S)-Methylmalonyl-CoA. Reaction R01859 (MMSR116_13925, MMSR116_13530), as in step 1 of module M00741.
Step 8: (S)-Methylmalonyl-CoA => (R)-Methylmalonyl-CoA. Reaction R02765 (mce), as in step 2 of module M00741.
Step 9: (R)-Methylmalonyl-CoA => Succinyl-CoA. Reaction R00833 (MMSR116_15210, scpA), as in step 3 of module M00741.
Step 10: Succinyl-CoA <=> Succinate. Reaction R00406.
Step 11: Succinate <=> Fumarate. Reaction R02164 (MMSR116_16320, MMSR116_16325, sdhC, sdhD, MMSR116_04800, MMSR116_04825, MMSR116_04820, MMSR116_04815), as in step 8 of module M00009.
Step 12: Fumarate <=> (S)-Malate. Reaction R01082 (MMSR116_04810, fumC), as in step 9 of module M00009.
Step 13: (S)-Malate <=> L-Malyl-CoA. Reaction R00406.
Step 14: L-Malyl-CoA <=> Acetyl-CoA + Glyoxylate. Reaction R00473 (MMSR116_01155, MMSR116_21315), as in step 10 of module M00373.
Step 15: From the product of step 6: Propanoyl-CoA <=> L-erythro-3-Methylmalyl-CoA. Reaction R00934 (MMSR116_01155, MMSR116_21315), as in step 9 of module M00373.
Step 16: L-erythro-3-Methylmalyl-CoA <=> 2-Methylfumaryl-CoA. Reaction R05076 (MMSR116_09355), as in step 8 of module M00373.
Step 17: 2-Methylfumaryl-CoA => 3-Methylfumaryl-CoA. Reaction R09283.
Step 18: 3-Methylfumaryl-CoA => (3S)-Citramalyl-CoA. Reaction R09282.
Step 19: (3S)-Citramalyl-CoA <=> Acetyl-CoA + Pyruvate (R00237, EC 4.1.3.25). Catalysed by malyl-CoA/(S)-citramalyl-CoA lyase: MMSR116_01155, MMSR116_21315.

[Formaldehyde assimilation, serine pathway (module M00346, partly present)]
Step 1: Glycine => L-Serine. 5,10-Methylenetetrahydrofolate + Glycine + H2O <=> Tetrahydrofolate + L-Serine (R00945, EC 2.1.2.1). Catalysed by glycine hydroxymethyltransferase: MMSR116_24575.
Step 2: L-Serine => Hydroxypyruvate. L-Serine + Glyoxylate <=> Hydroxypyruvate + Glycine (R00588, EC 2.6.1.45). Catalysed by alanine-glyoxylate transaminase / serine-glyoxylate transaminase / serine-pyruvate transaminase: MMSR116_17145, MMSR116_21280.
Step 3: Hydroxypyruvate => D-Glycerate. D-Glycerate + NAD+ <=> Hydroxypyruvate + NADH + H+ (R01388, EC 1.1.1.29). Catalysed by glycerate dehydrogenase: MMSR116_21285.
Step 4: D-Glycerate => 2-Phospho-D-glycerate. D-Glycerate + ATP <=> 2-Phospho-D-glycerate + ADP (R08572, EC 2.7.1.165). Catalysed by glycerate 2-kinase: MMSR116_07305.
Step 5: 2-Phospho-D-glycerate <=> Phosphoenolpyruvate. Reaction R00658 (MMSR116_14830, MMSR116_26155), as in step 5 of module M00002.
Step 6: Phosphoenolpyruvate => Oxaloacetate. Orthophosphate + Oxaloacetate <=> H2O + Phosphoenolpyruvate + CO2 (R00345, EC 4.1.1.31). Catalysed by phosphoenolpyruvate carboxylase: MMSR116_21310, MMSR116_28840.
Step 7: Oxaloacetate <=> (S)-Malate. Reaction R00342 (mdh), as in step 10 of module M00009.
Step 8: (S)-Malate => L-Malyl-CoA. ATP + (S)-Malate + CoA <=> ADP + Orthophosphate + L-Malyl-CoA (R01256, EC 6.2.1.9). Catalysed by malate-CoA ligase subunit beta: MMSR116_21300.
Step 9: L-Malyl-CoA <=> Glyoxylate. Reaction R00473 (MMSR116_01155, MMSR116_21315), as in step 10 of module M00373.
Step 10: Glyoxylate => Glycine. Reaction R00588 (MMSR116_17145, MMSR116_21280), as in step 2 of module M00346.

[Further reactions]
- Crotonoyl-CoA <=> (S)-3-Hydroxybutanoyl-CoA. (S)-3-Hydroxybutanoyl-CoA <=> Crotonoyl-CoA + H2O (R03026, EC 4.2.1.150, 4.2.1.17). Catalysed by short-chain-enoyl-CoA hydratase: MMSR116_00160; 3-hydroxyacyl-CoA dehydrogenase / enoyl-CoA hydratase / 3-hydroxybutyryl-CoA epimerase: MMSR116_10700.
- (S)-3-Hydroxybutanoyl-CoA <=> Acetoacetyl-CoA. (S)-3-Hydroxybutanoyl-CoA + NAD+ <=> Acetoacetyl-CoA + NADH + H+ (R01975, EC 1.1.1.35). Catalysed by 3-hydroxyacyl-CoA dehydrogenase / enoyl-CoA hydratase / 3-hydroxybutyryl-CoA epimerase: MMSR116_10700; 3-hydroxyacyl-CoA dehydrogenase: MMSR116_18985, MMSR116_25015.
- alpha-D-Glucose => alpha-D-Glucose 6-phosphate. ATP + alpha-D-Glucose <=> ADP + alpha-D-Glucose 6-phosphate (R01786, EC 2.7.1.2). Catalysed by glucokinase: MMSR116_13080.
- Hydrogen peroxide => Oxygen. 2 Hydrogen peroxide <=> Oxygen + 2 H2O (R00009, EC 1.11.1.6). Catalysed by catalase: MMSR116_26565, MMSR116_27750.
- Glyoxylate + L-Glutamate => 2-Oxoglutarate + Glycine. Glycine + 2-Oxoglutarate <=> Glyoxylate + L-Glutamate (R00372, EC 2.6.1.44). Catalysed by alanine-glyoxylate transaminase / serine-glyoxylate transaminase / serine-pyruvate transaminase: MMSR116_17145, MMSR116_21280.
- Glyoxylate => Glycine. L-Alanine + Glyoxylate <=> Pyruvate + Glycine (R00369, EC 2.6.1.44). Catalysed by alanine-glyoxylate transaminase / serine-glyoxylate transaminase / serine-pyruvate transaminase: MMSR116_17145, MMSR116_21280.
- Glycine => Ammonia. Glycine + Tetrahydrofolate + NAD+ <=> 5,10-Methylenetetrahydrofolate + Ammonia + CO2 + NADH + H+ (R01221, EC 1.4.1.27). Catalysed by dihydrolipoyl dehydrogenase: lpdA, MMSR116_20665, MMSR116_21010.
- CO2 <=> Formylmethanofuran. Formylmethanofuran + 2 Oxidized ferredoxin + H2O <=> Methanofuran + 2 Reduced ferredoxin + CO2 + 2 H+ (R03015, EC 1.2.7.12). Catalysed by formylmethanofuran dehydrogenase subunit A: MMSR116_16665; formylmethanofuran dehydrogenase subunit C: MMSR116_16655.
- Formylmethanofuran => 5-Formyl-5,6,7,8-tetrahydromethanopterin. Formylmethanofuran + 5,6,7,8-Tetrahydromethanopterin <=> Methanofuran + 5-Formyl-5,6,7,8-tetrahydromethanopterin (R03390, EC 2.3.1.101). Catalysed by formylmethanofuran--tetrahydromethanopterin N-formyltransferase: fhcD (MMSR116_16660).
- 5-Formyl-5,6,7,8-tetrahydromethanopterin <=> 5,10-Methenyltetrahydromethanopterin. 5,10-Methenyltetrahydromethanopterin + H2O <=> 5-Formyl-5,6,7,8-tetrahydromethanopterin + H+ (R03464, EC 3.5.4.27). Catalysed by methenyltetrahydromethanopterin cyclohydrolase: MMSR116_16690.
- Acetate => Acetyl-CoA. ATP + Acetate + CoA <=> AMP + Diphosphate + Acetyl-CoA (R00235, EC 6.2.1.1). Catalysed by acetyl-CoA synthetase: acs (MMSR116_02810), MMSR116_25915.
- Formate + Tetrahydrofolate => 10-Formyltetrahydrofolate. Tetrahydrofolate + Formate + ATP <=> ADP + Orthophosphate + 10-Formyltetrahydrofolate (R00943, EC 6.3.4.3). Catalysed by formate--tetrahydrofolate ligase: MMSR116_04975.
- 5,10-Methylenetetrahydrofolate => 5-Methyltetrahydrofolate. 5-Methyltetrahydrofolate + NAD+ <=> 5,10-Methylenetetrahydrofolate + NADH + H+ (R07168, EC 1.5.1.54). Catalysed by methylenetetrahydrofolate reductase (NADH): metF (MMSR116_23580).
- 2-Dehydro-3-deoxy-D-gluconate => 2-Dehydro-3-deoxy-6-phospho-D-gluconate. ATP + 2-Dehydro-3-deoxy-D-gluconate <=> ADP + 2-Dehydro-3-deoxy-6-phospho-D-gluconate (R01541, EC 2.7.1.45). Catalysed by 2-dehydro-3-deoxygluconokinase: MMSR116_01230.
- Oxaloacetate => Phosphoenolpyruvate. ATP + Oxaloacetate <=> ADP + Phosphoenolpyruvate + CO2 (R00341, EC 4.1.1.49). Catalysed by phosphoenolpyruvate carboxykinase (ATP): MMSR116_15160.
- Dihydrolipoylprotein => Lipoylprotein. Dihydrolipoylprotein + NAD+ <=> Lipoylprotein + NADH + H+ (R03815, EC 1.8.1.4). Catalysed by dihydrolipoyl dehydrogenase: lpdA, MMSR116_20665, MMSR116_21010.
- Methanol => Formaldehyde. Methanol + 2 Ferricytochrome cL <=> Formaldehyde + 2 Ferrocytochrome cL + 2 H+ (R01146, EC 1.1.2.7). Catalysed by methanol dehydrogenase (cytochrome c) subunit 1: MMSR116_00880; methanol dehydrogenase (cytochrome c) subunit 2: MMSR116_00895.
- D-Ribose 5-phosphate <=> 5-Phospho-alpha-D-ribose 1-diphosphate. ATP + D-Ribose 5-phosphate <=> AMP + 5-Phospho-alpha-D-ribose 1-diphosphate (R01049, EC 2.7.6.1). Catalysed by ribose-phosphate pyrophosphokinase: MMSR116_04125.
- (Z)-But-2-ene-1,2,3-tricarboxylate <=> (2S,3R)-3-Hydroxybutane-1,2,3-tricarboxylate. (2S,3R)-3-Hydroxybutane-1,2,3-tricarboxylate <=> (Z)-But-2-ene-1,2,3-tricarboxylate + H2O (R04425, EC 4.2.1.99). Catalysed by aconitate hydratase A / 2-methylisocitrate dehydratase: MMSR116_00665, acnA.
- (S)-Malate <=> Acetyl-CoA + Glyoxylate. (S)-Malate + CoA <=> Acetyl-CoA + H2O + Glyoxylate (R00472, EC 2.3.3.9). Catalysed by malate synthase: MMSR116_01325.
- Pyruvate => Acetyl-CoA. Pyruvate + CoA + NAD+ <=> Acetyl-CoA + CO2 + NADH + H+ (R00209, EC 1.2.1.104). Catalysed by pyruvate dehydrogenase E1 component subunit alpha: pdhA (MMSR116_26170); pyruvate dehydrogenase E1 component subunit beta: MMSR116_26175; pyruvate dehydrogenase E1 component: mdeB (MMSR116_02735); dihydrolipoyl dehydrogenase: lpdA, MMSR116_20665, MMSR116_21010; pyruvate dehydrogenase E2 component (dihydrolipoyllysine-residue acetyltransferase): MMSR116_26190.
- (S)-3-Hydroxybutanoyl-CoA <=> Acetoacetyl-CoA. (S)-3-Hydroxybutanoyl-CoA + NADP+ <=> Acetoacetyl-CoA + NADPH + H+ (R01976, EC 1.1.1.157). Catalysed by 3-hydroxybutyryl-CoA dehydrogenase: MMSR116_07770, MMSR116_22435.
- 2-Oxoglutarate => Succinyl-CoA. 2-Oxoglutarate + CoA + NAD+ <=> Succinyl-CoA + CO2 + NADH + H+ (R08549, EC 1.2.1.105). Catalysed by 2-oxoglutarate dehydrogenase E1 component: MMSR116_20650; dihydrolipoyl dehydrogenase: lpdA, MMSR116_20665, MMSR116_21010; 2-oxoglutarate dehydrogenase E2 component (dihydrolipoamide succinyltransferase): odhB.
- alpha-D-Glucose 6-phosphate <=> beta-D-Fructose 6-phosphate (R02740, EC 5.3.1.9). Catalysed by transaldolase / glucose-6-phosphate isomerase: MMSR116_20160.
- L-Serine => Ammonia + Pyruvate. L-Serine <=> Pyruvate + Ammonia (R00220, EC 4.3.1.19). Catalysed by threonine dehydratase: ilvA (MMSR116_27770).
- Formylmethanofuran => Formate. Formylmethanofuran + H2O <=> Formate + Methanofuran (R08060, EC 1.2.7.12). Catalysed by formylmethanofuran dehydrogenase subunit A: MMSR116_16665; formylmethanofuran dehydrogenase subunit C: MMSR116_16655.
- Formate => CO2. Formate + NAD+ <=> H+ + CO2 + NADH (R00519, EC 1.17.1.9). Catalysed by formate dehydrogenase major subunit: MMSR116_02475, fdnG (MMSR116_22685), MMSR116_29690, MMSR116_30265; formate dehydrogenase iron-sulfur subunit: MMSR116_02485, fdxH (MMSR116_22690), MMSR116_30260; formate dehydrogenase subunit delta: MMSR116_30270; formate dehydrogenase subunit gamma: MMSR116_22695, MMSR116_30255; formate dehydrogenase beta subunit: MMSR116_29695.
- 5,10-Methylenetetrahydromethanopterin => 5,10-Methenyltetrahydromethanopterin. 5,10-Methylenetetrahydromethanopterin + NADP+ <=> 5,10-Methenyltetrahydromethanopterin + NADPH (R08059, EC 1.5.1.-). Catalysed by methylene-tetrahydromethanopterin dehydrogenase: MMSR116_16680.
- D-Gluconic acid => 6-Phospho-D-gluconate. ATP + D-Gluconic acid <=> ADP + 6-Phospho-D-gluconate (R01737, EC 2.7.1.12). Catalysed by gluconokinase: MMSR116_25970.
- Formaldehyde => 5,10-Methylenetetrahydromethanopterin. 5,6,7,8-Tetrahydromethanopterin + Formaldehyde <=> 5,10-Methylenetetrahydromethanopterin + H2O (R08058, EC 4.2.1.147). Catalysed by 5,6,7,8-tetrahydromethanopterin hydro-lyase: fae (MMSR116_16705), MMSR116_21455, fae (MMSR116_24175).
- Links beta-D-Glucose and D-Glucono-1,5-lactone. beta-D-Glucose + NAD+ <=> D-Glucono-1,5-lactone + NADH + H+ (R01520, EC 1.1.1.47). Catalysed by glucose 1-dehydrogenase: MMSR116_23025.
- D-Glucono-1,5-lactone => D-Gluconic acid. D-Glucono-1,5-lactone + H2O <=> D-Gluconic acid (R01519, EC 3.1.1.17). Catalysed by gluconolactonase: MMSR116_06450, MMSR116_06470, MMSR116_11665, MMSR116_12600, MMSR116_23590, MMSR116_27920.
- Links beta-D-Glucose and D-Glucono-1,5-lactone. beta-D-Glucose + NADP+ <=> D-Glucono-1,5-lactone + NADPH + H+ (R01521, EC 1.1.1.47). Catalysed by glucose 1-dehydrogenase: MMSR116_23025.

[Modules complete in this genome]
- Serine biosynthesis, glycerate-3P => serine (M00020)
- Cysteine biosynthesis, serine => cysteine (M00021)
- Citrate cycle, first carbon oxidation, oxaloacetate => 2-oxoglutarate (M00010)
- Citrate cycle, second carbon oxidation, 2-oxoglutarate => oxaloacetate (M00011)
- Glycolysis, core module involving three-carbon compounds (M00002)
- Pentose phosphate pathway (Pentose phosphate cycle) (M00004)
- PRPP biosynthesis, ribose-5P => PRPP (M00005)
- Pentose phosphate pathway, oxidative phase, glucose-6P => ribulose-5P (M00006)
- Pentose phosphate pathway, non-oxidative phase, fructose-6P => ribose-5P (M00007)
- Entner-Doudoroff pathway, glucose-6P => glyceraldehyde-3P + pyruvate (M00008)
- Citrate cycle (TCA cycle, Krebs cycle) (M00009)
- Propanoyl-CoA metabolism, propanoyl-CoA => succinyl-CoA (M00741)
- Phosphate acetyltransferase-acetate kinase pathway, acetyl-CoA => acetate (M00579)
- CAM (Crassulacean acid metabolism), dark (M00168)
- Pyruvate oxidation, pyruvate => acetyl-CoA (M00307)
- CAM (Crassulacean acid metabolism), light (M00169)
